Organism: Rattus norvegicus
Category: Metabolic
Propagated by homology from PW021397

Summary:
A triglyceride (TG, triacylglycerol, TAG, or triacylglyceride) is an ester derived from glycerol and three fatty acids. Triglycerides are the main constituents of body fat in humans and other animals, as well as vegetable fat. They are also present in the blood to enable the bidirectional transference of adipose fat and blood glucose from the liver, and are a major component of human skin oils. (Wikipedia) De novo biosynthesis of triglycerides is also known as the phosphatidic acid pathway, and it is mainly associated with the liver and adipose tissue. All membrane-localized enzymes are coloured dark green in the image. First, dihydroxyacetone phosphate (or glycerone phosphate) from glycolysis is used by the cytosolic enzyme glycerol-3-phosphate dehydrogenase [NAD(+)] to synthesize sn-glycerol 3-phosphate. Second, the mitochondrial outer membrane enzyme glycerol-3-phosphate acyltransferase esterifies an acyl-group to the sn-1 position of sn-glycerol 3-phosphate to form 1-acyl-sn-glycerol 3-phosphate (lysophosphatidic acid or LPA). The next three steps are localized to the endoplasmic reticulum membrane. The enzyme 1-acyl-sn-glycerol-3-phosphate acyltransferase converts LPA into phosphatidic acid (1,2-diacyl-sn-glycerol 3-phosphate) by esterifying an acyl-group to the sn-2 position of the glycerol backbone. Next, magnesium-dependent phosphatidate phosphatase catalyzes the conversion of phosphatidic acid into diacylglycerol. Last, the enzyme diacylglycerol O-acyltransferase synthesizes triacylglycerol from diacylglycerol and a fatty acyl-CoA.

Pathway: De Novo Triacylglycerol Biosynthesis TG(24:0/18:3(9Z,12Z,15Z)/18:2(9Z,12Z)) (PW172007)